L-citrulline biosynthesis in Streptococcus gordonii str. Challis substr. CH1
Subsystem of Generated by homology with MetaCyc database (JunGeng/Microbiota-D3), a genome-scale metabolic model of Streptococcus gordonii str. Challis substr. CH1. It holds 3 reactions and 3 genes.

- ATP + L-glutamate => ADP + gamma-L-glutamyl 5-phosphate in the system. glutamate 5-kinase;gamma-glutamyl kinase (EC 2.7.2.11), encoded by WP_012000508.1. Rhea 14878; KEGG R00239.
- gamma-L-glutamyl 5-phosphate + NADPH + H+ => L-glutamate-5-semialdehyde + NADP+ + phosphate in the system. glutamate-5-semialdehyde dehydrogenase;gamma-glutamyl phosphate reductase (EC 1.2.1.41), encoded by WP_012000509.1. Rhea 19543; KEGG R03313.
- carbamoyl phosphate + L-ornithine <=> L-citrulline + H+ + phosphate in the system. L-ornithine carbamoyltransferase;ornithine carbamoyltransferase, catabolic (EC 2.1.3.3), encoded by argF [WP_012130656.1]. Rhea 19516; KEGG R01398.